v4.1.2 (Halion1/dFBA-Y.lipo): Autophagy - yeast
Organism: Yarrowia lipolytica
15 reactions and 6 genes.

1. 4PP-IP5 pyrophosphorylation to 4,5-PP2-IP4, EC 2.7.4.21
   4-diphospho-1D-myo-inositol pentakisphosphate + ATP + 2 H+ -> 4,5-bis(diphospho)-1D-myo-inositol tetrakisphosphate + ADP + H2O  (cytoplasm)
   Genes: YALI0F14025g
   Evidence: PMID 17412958
   Note: Reaction included due to orthology with S. cerevisiae gene, added by getModelFromHomology

2. 5-diphosphoinositol-1,2,3,4,6-pentakisphosphate synthase, EC 2.7.4.21
   ATP + H+ + myo-inositol hexakisphosphate -> 5-diphospho-1D-myo-inositol pentakisphosphate + ADP  (cytoplasm)
   Genes: YALI0F14025g
   Evidence: PMID 11956213
   Note: Reaction included due to orthology with S. cerevisiae gene, added by getModelFromHomology

3. 6PP-IP5 pyrophosphorylation to 5,6-PP2-IP4, EC 2.7.4.21
   6-diphospho-1D-myo-inositol pentakisphosphate + ATP + 2 H+ -> 5,6-bis(diphospho)-1D-myo-inositol tetrakisphosphate + ADP + H2O  (cytoplasm)
   Genes: YALI0F14025g
   Evidence: PMID 17412958
   Note: Reaction included due to orthology with S. cerevisiae gene, added by getModelFromHomology

4. diphosphoinositol-1,3,4,6-tetrakisphosphate synthase, EC 2.7.4.21
   ATP + 5 H+ + myo-inositol 1,3,4,5,6-pentakisphosphate + 2 phosphate -> 5,6-bis(diphospho)-1D-myo-inositol tetrakisphosphate + ADP + 2 H2O  (cytoplasm)
   Genes: YALI0F14025g
   Evidence: PMID 11956213
   Note: Reaction included due to orthology with S. cerevisiae gene, added by getModelFromHomology

5. inositol-1,4,5-triphosphate 6-kinase, nucleus, EC 2.7.1.151
   1D-myo-inositol 1,4,5-trisphosphate + ATP + H+ -> 1D-myo-inositol 1,4,5,6-tetrakisphosphate + ADP  (nucleus)
   Genes: YALI0B11286g
   Evidence: PMID 11956213
   Note: Reaction included due to orthology with S. cerevisiae gene, added by getModelFromHomology

6. inositol-1,4,5,6- tetrakisphosphate 3-kinase, nucleus, EC 2.7.1.151
   1D-myo-inositol 1,4,5,6-tetrakisphosphate + ATP + H+ -> ADP + myo-inositol 1,3,4,5,6-pentakisphosphate  (nucleus)
   Genes: YALI0B11286g
   Evidence: PMID 11956213
   Note: Reaction included due to orthology with S. cerevisiae gene, added by getModelFromHomology

7. inositol-1,4,5-trisphosphate 3-kinase, nucleus, EC 2.7.1.151
   1D-myo-inositol 1,4,5-trisphosphate + ATP + H+ -> 1D-myo-inositol 1,3,4,5-tetrakisphosphate + ADP  (nucleus)
   Genes: YALI0B11286g
   Evidence: PMID 11956213
   Note: Reaction included due to orthology with S. cerevisiae gene, added by getModelFromHomology

8. inositol-1,3,4,5-triphosphate 6-kinase, nucleus, EC 2.7.1.151
   1D-myo-inositol 1,3,4,5-tetrakisphosphate + ATP + H+ -> ADP + myo-inositol 1,3,4,5,6-pentakisphosphate  (nucleus)
   Genes: YALI0B11286g
   Evidence: PMID 11956213
   Note: Reaction included due to orthology with S. cerevisiae gene, added by getModelFromHomology

9. serine palmitotransferase, EC 2.3.1.50
   L-serine + palmitoyl-CoA -> 3-ketosphinganine + CO2 + CoA  (endoplasmic reticulum)
   Genes: YALI0F15345g and YALI0C03179g
   Evidence: PMID 10713067, 18296751, 2066332, 8058731
   Note: Reaction included due to orthology and bidirectional BLAST with S. cerevisiae gene, added by getModelFromHomology, manual curated grRules

10. L-aspartate transport
   H+ [vacuole] + L-asparagine [vacuole] -> H+ [cytoplasm] + L-asparagine [cytoplasm]
   Genes: YALI0E10637g
   Evidence: PMID 11274162
   Note: Reaction included due to orthology and bidirectional BLAST with S. cerevisiae gene, added by getModelFromHomology

11. L-glutamine transport
   H+ [vacuole] + L-glutamine [vacuole] -> H+ [cytoplasm] + L-glutamine [cytoplasm]
   Genes: YALI0E10637g
   Evidence: PMID 11274162
   Note: Reaction included due to orthology and bidirectional BLAST with S. cerevisiae gene, added by getModelFromHomology

12. L-isoleucine transport
   H+ [vacuole] + L-isoleucine [vacuole] -> H+ [cytoplasm] + L-isoleucine [cytoplasm]
   Genes: YALI0E10637g
   Evidence: PMID 11274162
   Note: Reaction included due to orthology and bidirectional BLAST with S. cerevisiae gene, added by getModelFromHomology

13. L-leucine transport, vacuoluar
   H+ [vacuole] + L-leucine [vacuole] -> H+ [cytoplasm] + L-leucine [cytoplasm]
   Genes: YALI0E10637g
   Evidence: PMID 11274162
   Note: Reaction included due to orthology and bidirectional BLAST with S. cerevisiae gene, added by getModelFromHomology

14. L-tyrosine transport
   H+ [vacuole] + L-tyrosine [vacuole] -> H+ [cytoplasm] + L-tyrosine [cytoplasm]
   Genes: YALI0E10637g
   Evidence: PMID 11274162
   Note: Reaction included due to orthology and bidirectional BLAST with S. cerevisiae gene, added by getModelFromHomology

15. PI 3-P phosphatase, EC 3.1.3.-, 3.1.3.36, 3.1.3.64
   H2O + 1-phosphatidyl-1D-myo-inositol 3-phosphate -> phosphate + 1-phosphatidyl-1D-myo-inositol  (cytoplasm)
   Genes: YALI0D06413g
   Evidence: PMID 22345606
   Note: Reaction included due to bidirectional BLAST with S. cerevisiae gene, collapsed lipid metabolism

Genes: YALI0F14025g, YALI0B11286g, YALI0F15345g, YALI0C03179g, YALI0E10637g, YALI0D06413g